Organism: Rattus norvegicus
Category: Metabolic

## Summary
A triglyceride (TG, triacylglycerol, TAG, or triacylglyceride) is an ester derived from glycerol and three fatty acids. Triglycerides are the main constituents of body fat in humans and other animals, as well as vegetable fat. They are also present in the blood to enable the bidirectional transference of adipose fat and blood glucose from the liver, and are a major component of human skin oils (Wikipedia). De novo biosynthesis of triglycerides is also known as the phosphatidic acid pathway, and it is mainly associated with the liver and adipose tissue. All membrane-localized enzymes are coloured dark green in the image. First, dihydroxyacetone phosphate (or glycerone phosphate) from glycolysis is used by the cytosolic enzyme glycerol-3-phosphate dehydrogenase [NAD(+)] to synthesize sn-glycerol 3-phosphate. Second, the mitochondrial outer membrane enzyme glycerol-3-phosphate acyltransferase esterifies an acyl-group to the sn-1 position of sn-glycerol 3-phosphate to form 1-acyl-sn-glycerol 3-phosphate (lysophosphatidic acid or LPA). The next three steps are localized to the endoplasmic reticulum membrane. The enzyme 1-acyl-sn-glycerol-3-phosphate acyltransferase converts LPA into phosphatidic acid (1,2-diacyl-sn-glycerol 3-phosphate) by esterifying an acyl-group to the sn-2 position of the glycerol backbone. Next, magnesium-dependent phosphatidate phosphatase catalyzes the conversion of phosphatidic acid into diacylglycerol. Last, the enzyme diacylglycerol O-acyltransferase synthesizes triacylglycerol from diacylglycerol and a fatty acyl-CoA.

## Reactions and transport
1. NADH + Dihydroxyacetone phosphate + Hydrogen Ion => NAD + Glycerol 3-phosphate; catalysed by Glycerol-3-phosphate dehydrogenase [NAD(+)], cytoplasmic (Gpd1l)
2. Isoeicosanoyl-CoA + Glycerol 3-phosphate => Coenzyme A + LPA(i-20:0/0:0); catalysed by Glycerol-3-phosphate acyltransferase 2, mitochondrial (Gpat2)
3. Transport: LPA(i-20:0/0:0) [Mitochondrial Outer Membrane] => LPA(i-20:0/0:0) [Endoplasmic Reticulum Membrane]
4. LPA(i-20:0/0:0) + Isododecanoyl-CoA => Coenzyme A + PA(i-20:0/i-12:0); catalysed by 1-acylglycerol-3-phosphate O-acyltransferase 1
5. PA(i-20:0/i-12:0) + Water => DG(i-20:0/i-12:0/0:0) + Phosphate; catalysed by Lipin 2
6. Isoheptadecanoyl-CoA + DG(i-20:0/i-12:0/0:0) => Coenzyme A + TG(i-20:0/i-12:0/i-17:0); catalysed by Diacylglycerol O-acyltransferase (Dgat1)

## Linked pathways
Glycolysis via Dihydroxyacetone phosphate

## Proteins
Glycerol-3-phosphate dehydrogenase [NAD(+)] (Gpd1l, D3ZAP9); Glycerol-3-phosphate acyltransferase 2, mitochondrial (Gpat2, D3ZI76); 1-acylglycerol-3-phosphate O-acyltransferase 1; Lipin 2; Diacylglycerol O-acyltransferase 1 (Dgat1, Q9ERM3)

## Metabolites
Coenzyme A; DG(i-20:0/i-12:0/0:0); Dihydroxyacetone phosphate; Glycerol 3-phosphate; Hydrogen Ion; Isododecanoyl-CoA; Isoeicosanoyl-CoA; Isoheptadecanoyl-CoA; LPA(i-20:0/0:0); NAD; NADH; PA(i-20:0/i-12:0); Phosphate; TG(i-20:0/i-12:0/i-17:0); Water

Pathway: De Novo Triacylglycerol Biosynthesis TG(i-20:0/i-12:0/i-17:0) (SMP0107491, PW108532)